One subsystem of 264636.0 (lanl/friendlyNets), a genome-scale metabolic model of Acholeplasma hippikon: 14 reactions and 10 genes.
The model file names no subsystems; reactions are grouped by the subsystem or pathway that their identifiers have in BiGG, VMH, KEGG or MetaCyc, so a group may be only a fragment of its pathway.

- H2O + MurNAc 6-phosphate <-> D-Lactate + H+ + N-Acetyl-D-glucosamine 6-phosphate in the cytosol. N-acetylmuramate 6-phosphate hydro-lyase (N-acetyl-D-glucosamine 6-phosphate forming) (EC 4.2.1.126), encoded by VEU82801.1.
- N-Acetyl-D-glucosamine 6-phosphate + H2O <-> Acetate + D-Glucosamine phosphate in the cytosol. N-Acetyl-D-glucosamine-6-phosphate amidohydrolase (EC 3.5.1.25), encoded by VEU82704.1.
- H2O + D-Glucosamine phosphate -> NH3 + D-fructose-6-phosphate in the cytosol. D-glucosamine-6-phosphate aminohydrolase (ketol isomerizing) (EC 3.5.99.6), encoded by VEU82799.1.
- D-Glucosamine1-phosphate <-> D-Glucosamine phosphate in the cytosol. D-Glucosamine 1-phosphate 1,6-phosphomutase (EC 5.4.2.10), encoded by VEU83270.1.
- N-Acetyl-D-glucosamine 6-phosphate <-> N-Acetylmannosamine 6-phosphate in the cytosol. N-Acetyl-D-glucosamine 6-phosphate 2-epimerase (EC 5.1.3.9), encoded by VEU82210.1.
- Chitobiose + H2O -> 2 N-Acetyl-D-glucosamine in the cytosol. chitobiose N-acetylglucosaminohydrolase (EC 3.2.1.52), encoded by VEU82113.1 or VEU82803.1.
- N-Acetyl-D-glucosamine <-> N-Acetyl-D-mannosamine in the cytosol. N-acetyl-D-glucosamine 2-epimerase (EC 2.7.1.59, 5.1.3.8), encoded by VEU83306.1.
- N-Acetyl-D-mannosamine + ATP -> N-Acetylmannosamine 6-phosphate + ADP + H+ in the cytosol. ATP:N-acyl-D-mannosamine 6-phosphotransferase (EC 2.7.1.60), encoded by VEU82187.1.
- D-Glucosamine1-phosphate + Acetyl-CoA -> N-Acetyl-D-glucosamine1-phosphate + CoA + H+ in the cytosol. Acetyl-CoA:D-glucosamine-1-phosphate N-acetyltransferase (EC 2.3.1.157), encoded by VEU83271.1 and VEU83271.1.
- UTP + N-Acetyl-D-glucosamine1-phosphate -> PPi + UDP-N-acetylglucosamine in the cytosol. UTP:N-acetyl-alpha-D-glucosamine-1-phosphate uridylyltransferase (EC 2.7.7.23), encoded by VEU83271.1 and VEU83271.1.
- UDP-N-acetylglucosamine -> UDP-N-acetyl-D-galactosamine in the cytosol. UDP-N-acetyl-D-glucosamine 4-epimerase (EC 5.1.3.2, 5.1.3.7), no gene assigned.
- UDP-N-acetylglucosamine -> UDP-N-acetyl-D-mannosamine in the cytosol. UDP-N-acetyl-D-glucosamine 2-epimerase (EC 5.1.3.14), no gene assigned.
- UDP-N-acetylglucosamine + Phosphoenolpyruvate -> Phosphate + UDP-N-acetylglucosamine enolpyruvate in the cytosol. Phosphoenolpyruvate:UDP-N-acetyl-D-glucosamine 1-carboxyvinyl-transferase (EC 2.5.1.7), no gene assigned.
- UDP-N-acetylglucosamine enolpyruvate + NADPH + H+ -> UDP-MurNAc + NADP in the cytosol. UDP-N-acetylmuramate:NADP+ oxidoreductase (EC 1.1.1.158, 1.3.1.98), no gene assigned.

Genes: VEU82704.1, VEU82801.1, VEU82187.1, VEU82799.1, VEU82210.1, VEU82113.1, VEU82803.1, VEU83271.1, VEU83306.1, VEU83270.1

Subsystem: Amino sugar and nucleotide sugar metabolism